Caprolactam degradation - Legionella pneumophila 2300/99 Alcoy (serogroup 1)
KEGG pathway lpa00930
Organism: Legionella pneumophila 2300/99 Alcoy (serogroup 1) (Prokaryotes > Bacteria > other Gammaproteobacteria > Legionella)
Derived from the reference map by orthology, which does not show that the pathway is active here.
Class: Metabolism > Xenobiotics biodegradation and metabolism

[Reactions]
* 5-Carboxy-2-pentenoyl-CoA => (3S)-3-Hydroxyadipyl-CoA. 5-Carboxy-2-pentenoyl-CoA + H2O <=> (3S)-3-Hydroxyadipyl-CoA (R06942, EC 4.2.1.17). Catalysed by 3-hydroxyacyl-CoA dehydrogenase / enoyl-CoA hydratase / 3-hydroxybutyryl-CoA epimerase: yfcX (lpa_02315).
* (3S)-3-Hydroxyadipyl-CoA => 3-Oxoadipyl-CoA. (3S)-3-Hydroxyadipyl-CoA + NAD+ <=> 3-Oxoadipyl-CoA + NADH + H+ (R06941, EC 1.1.1.35). Catalysed by 3-hydroxyacyl-CoA dehydrogenase / enoyl-CoA hydratase / 3-hydroxybutyryl-CoA epimerase: yfcX.
* Cyclohexane => Cyclohexanol. Cyclohexane + Oxygen + NADH + H+ <=> Cyclohexanol + NAD+ + H2O (R06945, EC 1.14.15.3). Catalysed by alkane 1-monooxygenase: lpa_04391.
